Cardiolipin Biosynthesis CL(14:0/i-14:0/a-15:0/i-19:0) (PW204815)

Organism: Homo sapiens
Category: Metabolic

Summary
Cardiolipin (CL) is an important component of the inner mitochondrial membrane where it constitutes about 20% of the total lipid composition. It is essential for the optimal function of numerous enzymes that are involved in mitochondrial energy metabolism (Wikipedia). Cardiolipin biosynthesis occurs mainly in the mitochondria, but there also exists an alternative synthesis route for CDP-diacylglycerol that takes place in the endoplasmic reticulum. This second route may supplement this pathway. All membrane-localized enzymes are coloured dark green in the image. First, dihydroxyacetone phosphate (or glycerone phosphate) from glycolysis is used by the cytosolic enzyme glycerol-3-phosphate dehydrogenase [NAD(+)] to synthesize sn-glycerol 3-phosphate. Second, the mitochondrial outer membrane enzyme glycerol-3-phosphate acyltransferase esterifies an acyl-group to the sn-1 position of sn-glycerol 3-phosphate to form 1-acyl-sn-glycerol 3-phosphate (lysophosphatidic acid or LPA). Third, the enzyme 1-acyl-sn-glycerol-3-phosphate acyltransferase converts LPA into phosphatidic acid (PA or 1,2-diacyl-sn-glycerol 3-phosphate) by esterifying an acyl-group to the sn-2 position of the glycerol backbone. PA is then transferred to the inner mitochondrial membrane to continue cardiolipin synthesis. Fourth, magnesium-dependent phosphatidate cytidylyltransferase catalyzes the conversion of PA into CDP-diacylglycerol. Fifth, CDP-diacylglycerol--glycerol-3-phosphate 3-phosphatidyltransferase synthesizes phosphatidylglycerophosphate (PGP). Sixth, phosphatidylglycerophosphatase and protein-tyrosine phosphatase dephosphorylates PGP to form phosphatidylglycerol (PG). Last, cardiolipin synthase catalyzes the synthesis of cardiolipin by transferring a phosphatidyl group from a second CDP-diacylglycerol to PG. It requires a divalent metal cation cofactor.

Reactions among these elements
1. Dihydroxyacetone phosphate + NADH => Glycerol 3-phosphate + NAD; catalyst: Glycerol-3-phosphate dehydrogenase [NAD(+)], cytoplasmic (GPD1)
2. Tetradecanoyl-CoA  + Glycerol 3-phosphate => Coenzyme A + LysoPA(14:0/0:0); catalyst: Glycerol-3-phosphate acyltransferase (GPAM), glycerol-3-phosphate acyltransferase

Proteins
Glycerol-3-phosphate dehydrogenase [NAD(+)], cytoplasmic (GPD1, P21695); 1-Acyl-sn-glycerol-3-phosphate acyltransferase epsilon (AGPAT5, Q9NUQ2); Phosphatidate cytidylyltransferase 2 (CDS2, O95674); CDP-diacylglycerol--glycerol-3-phosphate 3-phosphatidyltransferase, mitochondrial (PGS1, Q32NB8); Phosphatidylglycerophosphatase and protein-tyrosine phosphatase 1 (PTPMT1, Q8WUK0); Cardiolipin synthase (CRLS1, Q9UJA2); Glycerol-3-phosphate acyltransferase

Genes in the diagram
GPAM

Metabolites
CDP-DG(a-15:0/i-19:0); Coenzyme A; Cytidine monophosphate; Cytidine triphosphate; Dihydroxyacetone phosphate; Glycerol 3-phosphate; Hydrogen Ion; Isotetradecanoyl-CoA; LysoPA(14:0/0:0); NAD; NADH; PG(16:0/16:0); Phosphate; Pyrophosphate; Tetradecanoyl-CoA ; Water

References
PMID 16678169, PMID 21173190, PMID 22409430, PMID 18238778, PMID 16460752